A KEGG organism pathway
Organism: Shewanella woodyi (Prokaryotes > Bacteria > other Gammaproteobacteria > Shewanella) (part 2 of 9)
Derived from the reference map by orthology, which does not show that the pathway is active here.

## Reaction sequence 6
8) (R)-3-Hydroxy-3-methyl-2-oxopentanoate => (R)-2,3-Dihydroxy-3-methylpentanoate. (R)-2,3-Dihydroxy-3-methylpentanoate + NADP+ <=> (R)-3-Hydroxy-3-methyl-2-oxopentanoate + NADPH + H+ (R05068, EC 1.1.1.86). Catalysed by ketol-acid reductoisomerase: Swoo_0441.
9) (R)-2,3-Dihydroxy-3-methylpentanoate <=> (S)-3-Methyl-2-oxopentanoic acid. (R)-2,3-Dihydroxy-3-methylpentanoate <=> (S)-3-Methyl-2-oxopentanoic acid + H2O (R05070, EC 4.2.1.9). Catalysed by dihydroxy-acid dehydratase: Swoo_0445.
10) (S)-3-Methyl-2-oxopentanoic acid <=> L-Isoleucine. L-Isoleucine + 2-Oxoglutarate <=> (S)-3-Methyl-2-oxopentanoic acid + L-Glutamate (R02199, EC 2.6.1.42). Catalysed by branched-chain amino acid aminotransferase: Swoo_0406, Swoo_0444.

## Reaction sequence 7
1) 5-Phospho-alpha-D-ribose 1-diphosphate + L-Glutamine <=> 5-Phosphoribosylamine. 5-Phosphoribosylamine + Diphosphate + L-Glutamate <=> L-Glutamine + 5-Phospho-alpha-D-ribose 1-diphosphate + H2O (R01072, EC 2.4.2.14). Catalysed by amidophosphoribosyltransferase: Swoo_2980.
2) 5-Phosphoribosylamine <=> 5'-Phosphoribosylglycinamide. ATP + 5-Phosphoribosylamine + Glycine <=> ADP + Orthophosphate + 5'-Phosphoribosylglycinamide (R04144, EC 6.3.4.13). Catalysed by phosphoribosylamine---glycine ligase: Swoo_0295.
3) 5'-Phosphoribosylglycinamide <=> 5'-Phosphoribosyl-N-formylglycinamide. 10-Formyltetrahydrofolate + 5'-Phosphoribosylglycinamide <=> Tetrahydrofolate + 5'-Phosphoribosyl-N-formylglycinamide (R04325, EC 2.1.2.2). Catalysed by phosphoribosylglycinamide formyltransferase 1: Swoo_2745.
4) 5'-Phosphoribosyl-N-formylglycinamide <=> 2-(Formamido)-N1-(5'-phosphoribosyl)acetamidine. ATP + 5'-Phosphoribosyl-N-formylglycinamide + L-Glutamine + H2O <=> ADP + Orthophosphate + 2-(Formamido)-N1-(5'-phosphoribosyl)acetamidine + L-Glutamate (R04463, EC 6.3.5.3). Catalysed by phosphoribosylformylglycinamidine synthase: Swoo_1564.
5) 2-(Formamido)-N1-(5'-phosphoribosyl)acetamidine <=> Aminoimidazole ribotide. ATP + 2-(Formamido)-N1-(5'-phosphoribosyl)acetamidine <=> ADP + Orthophosphate + Aminoimidazole ribotide (R04208, EC 6.3.3.1). Catalysed by phosphoribosylformylglycinamidine cyclo-ligase: Swoo_2744.
6) Aminoimidazole ribotide <=> 5-Carboxyamino-1-(5-phospho-D-ribosyl)imidazole. ATP + Aminoimidazole ribotide + HCO3- <=> ADP + Orthophosphate + 5-Carboxyamino-1-(5-phospho-D-ribosyl)imidazole (R07404, EC 6.3.4.18). Catalysed by 5-(carboxyamino)imidazole ribonucleotide synthase: Swoo_3322.
7) 5-Carboxyamino-1-(5-phospho-D-ribosyl)imidazole <=> 1-(5-Phospho-D-ribosyl)-5-amino-4-imidazolecarboxylate (R07405, EC 5.4.99.18). Catalysed by 5-(carboxyamino)imidazole ribonucleotide mutase: Swoo_3321.
8) 1-(5-Phospho-D-ribosyl)-5-amino-4-imidazolecarboxylate <=> 1-(5'-Phosphoribosyl)-5-amino-4-(N-succinocarboxamide)-imidazole. ATP + 1-(5-Phospho-D-ribosyl)-5-amino-4-imidazolecarboxylate + L-Aspartate <=> ADP + Orthophosphate + 1-(5'-Phosphoribosyl)-5-amino-4-(N-succinocarboxamide)-imidazole (R04591, EC 6.3.2.6). Catalysed by phosphoribosylaminoimidazole-succinocarboxamide synthase: Swoo_2078.
9) 1-(5'-Phosphoribosyl)-5-amino-4-(N-succinocarboxamide)-imidazole <=> 1-(5'-Phosphoribosyl)-5-amino-4-imidazolecarboxamide. 1-(5'-Phosphoribosyl)-5-amino-4-(N-succinocarboxamide)-imidazole <=> Fumarate + 1-(5'-Phosphoribosyl)-5-amino-4-imidazolecarboxamide (R04559, EC 4.3.2.2). Catalysed by adenylosuccinate lyase: Swoo_2707.
10) 1-(5'-Phosphoribosyl)-5-amino-4-imidazolecarboxamide <=> 1-(5'-Phosphoribosyl)-5-formamido-4-imidazolecarboxamide. 10-Formyltetrahydrofolate + 1-(5'-Phosphoribosyl)-5-amino-4-imidazolecarboxamide <=> Tetrahydrofolate + 1-(5'-Phosphoribosyl)-5-formamido-4-imidazolecarboxamide (R04560, EC 2.1.2.3). Catalysed by phosphoribosylaminoimidazolecarboxamide formyltransferase / IMP cyclohydrolase: Swoo_0296.
11) 1-(5'-Phosphoribosyl)-5-formamido-4-imidazolecarboxamide <=> IMP. IMP + H2O <=> 1-(5'-Phosphoribosyl)-5-formamido-4-imidazolecarboxamide (R01127, EC 3.5.4.10). Catalysed by phosphoribosylaminoimidazolecarboxamide formyltransferase / IMP cyclohydrolase: Swoo_0296.

## Reaction sequence 8
1) L-Glutamate <=> L-Glutamyl-tRNA(Glu). tRNA(Glu) + L-Glutamate + ATP <=> L-Glutamyl-tRNA(Glu) + Diphosphate + AMP (R05578, EC 6.1.1.17). Catalysed by glutamyl-tRNA synthetase: Swoo_1728.
2) L-Glutamyl-tRNA(Glu) <=> (S)-4-Amino-5-oxopentanoate. L-Glutamyl-tRNA(Glu) + NADPH + H+ <=> (S)-4-Amino-5-oxopentanoate + tRNA(Glu) + NADP+ (R04109, EC 1.2.1.70). Catalysed by glutamyl-tRNA reductase: Swoo_3686.
3) (S)-4-Amino-5-oxopentanoate <=> 5-Aminolevulinate. 5-Aminolevulinate <=> (S)-4-Amino-5-oxopentanoate (R02272, EC 5.4.3.8). Catalysed by glutamate-1-semialdehyde 2,1-aminomutase: Swoo_1171.
4) 5-Aminolevulinate <=> Porphobilinogen. 2 5-Aminolevulinate <=> Porphobilinogen + 2 H2O (R00036, EC 4.2.1.24). Catalysed by porphobilinogen synthase: Swoo_0518.
5) Porphobilinogen <=> Hydroxymethylbilane. 4 Porphobilinogen + H2O <=> Hydroxymethylbilane + 4 Ammonia (R00084, EC 2.5.1.61). Catalysed by hydroxymethylbilane synthase: Swoo_0483.
6) Hydroxymethylbilane <=> Uroporphyrinogen III. Hydroxymethylbilane <=> Uroporphyrinogen III + H2O (R03165, EC 4.2.1.75). Catalysed by uroporphyrinogen-III synthase: Swoo_0482.
7) Uroporphyrinogen III <=> Coproporphyrinogen III. Uroporphyrinogen III <=> Coproporphyrinogen III + 4 CO2 (R03197, EC 4.1.1.37). Catalysed by uroporphyrinogen decarboxylase: Swoo_0287.
8) Coproporphyrinogen III <=> Protoporphyrinogen IX. Coproporphyrinogen III + Oxygen <=> Protoporphyrinogen IX + 2 CO2 + 2 H2O (R03220, EC 1.3.3.3). Catalysed by coproporphyrinogen III oxidase: Swoo_0045. Alternatively: Coproporphyrinogen III + 2 S-Adenosyl-L-methionine <=> Protoporphyrinogen IX + 2 CO2 + 2 L-Methionine + 2 5'-Deoxyadenosine (R06895, EC 1.3.98.3). Catalysed by oxygen-independent coproporphyrinogen III oxidase: Swoo_0053.
9) Protoporphyrinogen IX <=> Protoporphyrin. Protoporphyrinogen IX + 3 Quinone <=> Protoporphyrin + 3 Hydroquinone (R09489, EC 1.3.5.3). Catalysed by menaquinone-dependent protoporphyrinogen oxidase: Swoo_0025, Swoo_0027, Swoo_0793.
10) Protoporphyrin <=> Heme. Protoporphyrin + Fe2+ <=> Heme + 2 H+ (R00310, EC 4.98.1.1). Catalysed by protoporphyrin/coproporphyrin ferrochelatase: Swoo_1335.

## Reaction sequence 9
1) 5-Phospho-alpha-D-ribose 1-diphosphate <=> 1-(5-Phospho-D-ribosyl)-ATP. 1-(5-Phospho-D-ribosyl)-ATP + Diphosphate <=> ATP + 5-Phospho-alpha-D-ribose 1-diphosphate (R01071, EC 2.4.2.17). Catalysed by ATP phosphoribosyltransferase: Swoo_2092.
2) 1-(5-Phospho-D-ribosyl)-ATP <=> Phosphoribosyl-AMP. 1-(5-Phospho-D-ribosyl)-ATP + H2O <=> Phosphoribosyl-AMP + Diphosphate (R04035, EC 3.6.1.31). Catalysed by phosphoribosyl-AMP cyclohydrolase / phosphoribosyl-ATP pyrophosphohydrolase: Swoo_2081.
3) Phosphoribosyl-AMP <=> 5-(5-Phospho-D-ribosylaminoformimino)-1-(5-phosphoribosyl)-imidazole-4-carboxamide. Phosphoribosyl-AMP + H2O <=> 5-(5-Phospho-D-ribosylaminoformimino)-1-(5-phosphoribosyl)-imidazole-4-carboxamide (R04037, EC 3.5.4.19). Catalysed by phosphoribosyl-AMP cyclohydrolase / phosphoribosyl-ATP pyrophosphohydrolase: Swoo_2081.
4) 5-(5-Phospho-D-ribosylaminoformimino)-1-(5-phosphoribosyl)-imidazole-4-carboxamide <=> N-(5'-Phospho-D-1'-ribulosylformimino)-5-amino-1-(5''-phospho-D-ribosyl)-4-imidazolecarboxamide (R04640, EC 5.3.1.16). Catalysed by phosphoribosylformimino-5-aminoimidazole carboxamide ribotide isomerase: Swoo_2087.
5) N-(5'-Phospho-D-1'-ribulosylformimino)-5-amino-1-(5''-phospho-D-ribosyl)-4-imidazolecarboxamide <=> D-erythro-1-(Imidazol-4-yl)glycerol 3-phosphate. N-(5'-Phospho-D-1'-ribulosylformimino)-5-amino-1-(5''-phospho-D-ribosyl)-4-imidazolecarboxamide + L-Glutamine <=> D-erythro-1-(Imidazol-4-yl)glycerol 3-phosphate + 1-(5'-Phosphoribosyl)-5-amino-4-imidazolecarboxamide + L-Glutamate (R04558, EC 4.3.2.10). Catalysed by imidazole glycerol-phosphate synthase subunit HisF: Swoo_2082; imidazole glycerol-phosphate synthase subunit HisH: Swoo_2088.
6) D-erythro-1-(Imidazol-4-yl)glycerol 3-phosphate <=> 3-(Imidazol-4-yl)-2-oxopropyl phosphate. D-erythro-1-(Imidazol-4-yl)glycerol 3-phosphate <=> 3-(Imidazol-4-yl)-2-oxopropyl phosphate + H2O (R03457, EC 4.2.1.19). Catalysed by imidazoleglycerol-phosphate dehydratase / histidinol-phosphatase: Swoo_2089.
7) 3-(Imidazol-4-yl)-2-oxopropyl phosphate <=> L-Histidinol phosphate. L-Histidinol phosphate + 2-Oxoglutarate <=> 3-(Imidazol-4-yl)-2-oxopropyl phosphate + L-Glutamate (R03243, EC 2.6.1.9). Catalysed by histidinol-phosphate aminotransferase: Swoo_2090, Swoo_4751.
8) L-Histidinol phosphate <=> L-Histidinol. L-Histidinol phosphate + H2O <=> L-Histidinol + Orthophosphate (R03013, EC 3.1.3.15). Catalysed by imidazoleglycerol-phosphate dehydratase / histidinol-phosphatase: Swoo_2089.
9) L-Histidinol <=> L-Histidinal. L-Histidinol + NAD+ <=> L-Histidinal + NADH + H+ (R03012, EC 1.1.1.23). Catalysed by histidinol dehydrogenase: Swoo_2091.
10) L-Histidinal <=> L-Histidine. L-Histidinal + H2O + NAD+ <=> L-Histidine + NADH + H+ (R01163, EC 1.1.1.23). Catalysed by histidinol dehydrogenase: Swoo_2091.

## Reaction sequence 10
1) UDP-N-acetyl-alpha-D-glucosamine <=> UDP-3-O-(3-hydroxytetradecanoyl)-N-acetylglucosamine. (3R)-3-Hydroxytetradecanoyl-[acyl-carrier protein] + UDP-N-acetyl-alpha-D-glucosamine <=> Acyl-carrier protein + UDP-3-O-(3-hydroxytetradecanoyl)-N-acetylglucosamine (R04567, EC 2.3.1.129). Catalysed by UDP-N-acetylglucosamine acyltransferase: Swoo_3269.
2) UDP-3-O-(3-hydroxytetradecanoyl)-N-acetylglucosamine <=> UDP-3-O-(3-hydroxytetradecanoyl)-D-glucosamine. UDP-3-O-(3-hydroxytetradecanoyl)-N-acetylglucosamine + H2O <=> UDP-3-O-(3-hydroxytetradecanoyl)-D-glucosamine + Acetate (R04587, EC 3.5.1.108). Catalysed by UDP-3-O-[3-hydroxymyristoyl] N-acetylglucosamine deacetylase: Swoo_4528.
3) UDP-3-O-(3-hydroxytetradecanoyl)-D-glucosamine <=> UDP-2,3-bis(3-hydroxytetradecanoyl)glucosamine. UDP-3-O-(3-hydroxytetradecanoyl)-D-glucosamine + (3R)-3-Hydroxytetradecanoyl-[acyl-carrier protein] <=> UDP-2,3-bis(3-hydroxytetradecanoyl)glucosamine + Acyl-carrier protein (R04550, EC 2.3.1.191). Catalysed by UDP-3-O-[3-hydroxymyristoyl] glucosamine N-acyltransferase: Swoo_3271.
4) UDP-2,3-bis(3-hydroxytetradecanoyl)glucosamine <=> Lipid X. UDP-2,3-bis(3-hydroxytetradecanoyl)glucosamine + H2O <=> UMP + Lipid X (R04549, EC 3.6.1.54). Catalysed by UDP-2,3-diacylglucosamine hydrolase: Swoo_3118.
5) UDP-2,3-bis(3-hydroxytetradecanoyl)glucosamine + Lipid X <=> Lipid A disaccharide. UDP-2,3-bis(3-hydroxytetradecanoyl)glucosamine + Lipid X <=> UDP + Lipid A disaccharide (R04606, EC 2.4.1.182). Catalysed by lipid-A-disaccharide synthase: Swoo_3268.
6) Lipid A disaccharide <=> 2,3,2'3'-Tetrakis(3-hydroxytetradecanoyl)-D-glucosaminyl-1,6-beta-D-glucosamine 1,4'-bisphosphate. ATP + Lipid A disaccharide <=> ADP + 2,3,2'3'-Tetrakis(3-hydroxytetradecanoyl)-D-glucosaminyl-1,6-beta-D-glucosamine 1,4'-bisphosphate (R04657, EC 2.7.1.130). Catalysed by tetraacyldisaccharide 4'-kinase: Swoo_1820.
7) 2,3,2'3'-Tetrakis(3-hydroxytetradecanoyl)-D-glucosaminyl-1,6-beta-D-glucosamine 1,4'-bisphosphate <=> 3-Deoxy-D-manno-octulosonyl-lipid IV(A). 2,3,2'3'-Tetrakis(3-hydroxytetradecanoyl)-D-glucosaminyl-1,6-beta-D-glucosamine 1,4'-bisphosphate + CMP-3-deoxy-D-manno-octulosonate <=> 3-Deoxy-D-manno-octulosonyl-lipid IV(A) + CMP (R04658, EC 2.4.99.12). Catalysed by 3-deoxy-D-manno-octulosonic-acid transferase: Swoo_0067.
8) 3-Deoxy-D-manno-octulosonyl-lipid IV(A) <=> KDO2-lipid IVA. 3-Deoxy-D-manno-octulosonyl-lipid IV(A) + CMP-3-deoxy-D-manno-octulosonate <=> KDO2-lipid IVA + CMP (R05074, EC 2.4.99.13). Catalysed by 3-deoxy-D-manno-octulosonic-acid transferase: Swoo_0067.
9) KDO2-lipid IVA <=> Lauroyl-KDO2-lipid IV(A). Dodecanoyl-[acyl-carrier protein] + KDO2-lipid IVA <=> Lauroyl-KDO2-lipid IV(A) + Acyl-carrier protein (R05146, EC 2.3.1.241). Catalysed by Kdo2-lipid IVA lauroyltransferase/acyltransferase: Swoo_0768.
10) Lauroyl-KDO2-lipid IV(A) <=> KDO2-lipid A. Tetradecanoyl-[acp] + Lauroyl-KDO2-lipid IV(A) <=> KDO2-lipid A + Acyl-carrier protein (R05075, EC 2.3.1.243). Catalysed by lauroyl-Kdo2-lipid IVA myristoyltransferase: Swoo_2069.

## Reaction sequence 11
1) L-Aspartate <=> 4-Phospho-L-aspartate. ATP + L-Aspartate <=> ADP + 4-Phospho-L-aspartate (R00480, EC 2.7.2.4). Catalysed by aspartate kinase: Swoo_3764; bifunctional aspartokinase / homoserine dehydrogenase 1: Swoo_1270; bifunctional aspartokinase / homoserine dehydrogenase 2: Swoo_0623.
2) 4-Phospho-L-aspartate <=> L-Aspartate 4-semialdehyde. L-Aspartate 4-semialdehyde + Orthophosphate + NADP+ <=> 4-Phospho-L-aspartate + NADPH + H+ (R02291, EC 1.2.1.11). Catalysed by aspartate-semialdehyde dehydrogenase: Swoo_2986.
3) L-Aspartate 4-semialdehyde <=> (2S,4S)-4-Hydroxy-2,3,4,5-tetrahydrodipicolinate. L-Aspartate 4-semialdehyde + Pyruvate <=> (2S,4S)-4-Hydroxy-2,3,4,5-tetrahydrodipicolinate + H2O (R10147, EC 4.3.3.7). Catalysed by 4-hydroxy-tetrahydrodipicolinate synthase: Swoo_2177.
4) (2S,4S)-4-Hydroxy-2,3,4,5-tetrahydrodipicolinate <=> 2,3,4,5-Tetrahydrodipicolinate. 2,3,4,5-Tetrahydrodipicolinate + NAD+ + H2O <=> (2S,4S)-4-Hydroxy-2,3,4,5-tetrahydrodipicolinate + NADH + H+ (R04198, EC 1.17.1.8). Catalysed by 4-hydroxy-tetrahydrodipicolinate reductase: Swoo_3579. Alternatively: 2,3,4,5-Tetrahydrodipicolinate + NADP+ + H2O <=> (2S,4S)-4-Hydroxy-2,3,4,5-tetrahydrodipicolinate + NADPH + H+ (R04199, EC 1.17.1.8). Catalysed by 4-hydroxy-tetrahydrodipicolinate reductase: Swoo_3579.
5) 2,3,4,5-Tetrahydrodipicolinate <=> N-Succinyl-2-L-amino-6-oxoheptanedioate. Succinyl-CoA + 2,3,4,5-Tetrahydrodipicolinate + H2O <=> CoA + N-Succinyl-2-L-amino-6-oxoheptanedioate (R04365, EC 2.3.1.117). Catalysed by 2,3,4,5-tetrahydropyridine-2,6-dicarboxylate N-succinyltransferase: Swoo_3284.
6) N-Succinyl-2-L-amino-6-oxoheptanedioate <=> N-Succinyl-LL-2,6-diaminoheptanedioate. N-Succinyl-LL-2,6-diaminoheptanedioate + 2-Oxoglutarate <=> N-Succinyl-2-L-amino-6-oxoheptanedioate + L-Glutamate (R04475, EC 2.6.1.17). Catalysed by acetylornithine/N-succinyldiaminopimelate aminotransferase: Swoo_0655.
7) N-Succinyl-LL-2,6-diaminoheptanedioate <=> LL-2,6-Diaminoheptanedioate. N-Succinyl-LL-2,6-diaminoheptanedioate + H2O <=> Succinate + LL-2,6-Diaminoheptanedioate (R02734, EC 3.5.1.18). Catalysed by succinyl-diaminopimelate desuccinylase: Swoo_2188.
8) LL-2,6-Diaminoheptanedioate <=> meso-2,6-Diaminoheptanedioate (R02735, EC 5.1.1.7). Catalysed by diaminopimelate epimerase: Swoo_0487.
9) meso-2,6-Diaminoheptanedioate <=> L-Lysine. meso-2,6-Diaminoheptanedioate <=> L-Lysine + CO2 (R00451, EC 4.1.1.20). Catalysed by diaminopimelate decarboxylase: Swoo_0486.

## Reaction sequence 12 (genes listed for only part of it)
1) L-Aspartate <=> 4-Phospho-L-aspartate. Reaction R00480 (Swoo_3764, Swoo_1270, Swoo_0623), as in step 1 of reaction sequence 11.
2) 4-Phospho-L-aspartate <=> L-Aspartate 4-semialdehyde. Reaction R02291 (Swoo_2986), as in step 2 of reaction sequence 11.
3) L-Aspartate 4-semialdehyde <=> L-Homoserine. L-Homoserine + NAD+ <=> L-Aspartate 4-semialdehyde + NADH + H+ (R01773, EC 1.1.1.3). Catalysed by bifunctional aspartokinase / homoserine dehydrogenase 1: Swoo_1270; bifunctional aspartokinase / homoserine dehydrogenase 2: Swoo_0623. Alternatively: L-Homoserine + NADP+ <=> L-Aspartate 4-semialdehyde + NADPH + H+ (R01775, EC 1.1.1.3). Catalysed by bifunctional aspartokinase / homoserine dehydrogenase 1: Swoo_1270; bifunctional aspartokinase / homoserine dehydrogenase 2: Swoo_0623.
4) L-Homoserine <=> O-Succinyl-L-homoserine. Succinyl-CoA + L-Homoserine <=> CoA + O-Succinyl-L-homoserine (R01777, EC 2.3.1.46). Catalysed by homoserine O-succinyltransferase/O-acetyltransferase: Swoo_3204.
5) O-Succinyl-L-homoserine <=> L-Cystathionine. O-Succinyl-L-homoserine + L-Cysteine <=> L-Cystathionine + Succinate (R03260, EC 2.5.1.48). Catalysed by cystathionine gamma-synthase: Swoo_0622.
6) From the product of step 3: L-Homoserine <=> O-Phospho-L-homoserine. ATP + L-Homoserine <=> ADP + O-Phospho-L-homoserine (R01771, EC 2.7.1.39). Catalysed by homoserine kinase: Swoo_1271.
7) O-Phospho-L-homoserine <=> L-Cystathionine. Reaction R13363. No gene is listed for this step.
8) L-Cystathionine <=> L-Homocysteine. L-Cystathionine + H2O <=> L-Homocysteine + Ammonia + Pyruvate (R01286, EC 4.4.1.13). Catalysed by cysteine-S-conjugate beta-lyase: Swoo_2120.
9) L-Homocysteine <=> L-Methionine. 5-Methyltetrahydrofolate + L-Homocysteine <=> Tetrahydrofolate + L-Methionine (R00946, EC 2.1.1.13). Catalysed by 5-methyltetrahydrofolate--homocysteine methyltransferase: Swoo_4088. Alternatively: 5-Methyltetrahydropteroyltri-L-glutamate + L-Homocysteine <=> Tetrahydropteroyltri-L-glutamate + L-Methionine (R04405, EC 2.1.1.14). Catalysed by 5-methyltetrahydropteroyltriglutamate--homocysteine methyltransferase: Swoo_4458.

## Reaction sequence 13
1) Cob(II)yrinate a,c diamide <=> Adenosyl cobyrinate a,c diamide. 2 ATP + 2 Cob(II)yrinate a,c diamide + [Reduced NADPH---hemoprotein reductase] <=> 2 Triphosphate + 2 Adenosyl cobyrinate a,c diamide + [Oxidized NADPH---hemoprotein reductase] (R12184, EC 2.5.1.17). Catalysed by cob(I)alamin adenosyltransferase: Swoo_4080.
2) Adenosyl cobyrinate a,c diamide <=> Adenosyl cobyrinate hexaamide. Adenosyl cobyrinate a,c diamide + 4 L-Glutamine + 4 ATP + 4 H2O <=> Adenosyl cobyrinate hexaamide + 4 L-Glutamate + 4 Orthophosphate + 4 ADP (R05225, EC 6.3.5.10). Catalysed by adenosylcobyric acid synthase: Swoo_4081.
3) Adenosyl cobyrinate hexaamide <=> Adenosyl cobinamide. ATP + Adenosyl cobyrinate hexaamide + (R)-1-Aminopropan-2-ol <=> ADP + Orthophosphate + Adenosyl cobinamide (R07302, EC 6.3.1.10). Catalysed by adenosylcobinamide-phosphate synthase: Swoo_1216.
4) Adenosyl cobinamide <=> Adenosyl cobinamide phosphate. Adenosyl cobinamide + ATP <=> Adenosyl cobinamide phosphate + ADP (R05221, EC 2.7.1.156). Catalysed by adenosylcobinamide kinase / adenosylcobinamide-phosphate guanylyltransferase: Swoo_4082. Alternatively: Adenosyl cobinamide + GTP <=> Adenosyl cobinamide phosphate + GDP (R06558, EC 2.7.1.156). Catalysed by adenosylcobinamide kinase / adenosylcobinamide-phosphate guanylyltransferase: Swoo_4082.
* Alternative to steps 3-4: Adenosyl cobyrinate hexaamide <=> Adenosyl cobinamide phosphate. Adenosyl cobyrinate hexaamide + D-1-Aminopropan-2-ol O-phosphate + ATP <=> Adenosyl cobinamide phosphate + ADP + Orthophosphate (R06529, EC 6.3.1.10). Catalysed by adenosylcobinamide-phosphate synthase: Swoo_1216.
5) Adenosyl cobinamide phosphate <=> Adenosine-GDP-cobinamide. Adenosyl cobinamide phosphate + GTP <=> Adenosine-GDP-cobinamide + Diphosphate (R05222, EC 2.7.7.62). Catalysed by adenosylcobinamide kinase / adenosylcobinamide-phosphate guanylyltransferase: Swoo_4082.
6) New starting compound: Dimethylbenzimidazole <=> N1-(5-Phospho-alpha-D-ribosyl)-5,6-dimethylbenzimidazole. Nicotinate D-ribonucleotide + Dimethylbenzimidazole <=> Nicotinate + N1-(5-Phospho-alpha-D-ribosyl)-5,6-dimethylbenzimidazole + H+ (R04148, EC 2.4.2.21). Catalysed by nicotinate-nucleotide--dimethylbenzimidazole phosphoribosyltransferase: Swoo_4084.
7) N1-(5-Phospho-alpha-D-ribosyl)-5,6-dimethylbenzimidazole <=> alpha-Ribazole. N1-(5-Phospho-alpha-D-ribosyl)-5,6-dimethylbenzimidazole + H2O <=> alpha-Ribazole + Orthophosphate (R04594, EC 3.1.3.73). Catalysed by alpha-ribazole phosphatase: Swoo_4087.
8) Adenosine-GDP-cobinamide + alpha-Ribazole <=> Cobamide coenzyme. Cobamide coenzyme + GMP <=> Adenosine-GDP-cobinamide + alpha-Ribazole (R05223, EC 2.7.8.26). Catalysed by adenosylcobinamide-GDP ribazoletransferase: Swoo_4083.

## Reaction sequence 14
1) GTP <=> 2,5-Diamino-6-(5-phospho-D-ribosylamino)pyrimidin-4(3H)-one. GTP + 4 H2O <=> Formate + 2,5-Diamino-6-(5-phospho-D-ribosylamino)pyrimidin-4(3H)-one + 2 Orthophosphate (R00425, EC 3.5.4.25). Catalysed by GTP cyclohydrolase II: Swoo_3046; 3,4-dihydroxy 2-butanone 4-phosphate synthase / GTP cyclohydrolase II: Swoo_1384.
2) 2,5-Diamino-6-(5-phospho-D-ribosylamino)pyrimidin-4(3H)-one <=> 5-Amino-6-(5'-phosphoribosylamino)uracil. 2,5-Diamino-6-(5-phospho-D-ribosylamino)pyrimidin-4(3H)-one + H2O <=> 5-Amino-6-(5'-phosphoribosylamino)uracil + Ammonia (R03459, EC 3.5.4.26). Catalysed by diaminohydroxyphosphoribosylaminopyrimidine deaminase / 5-amino-6-(5-phosphoribosylamino)uracil reductase: Swoo_1382.
3) 5-Amino-6-(5'-phosphoribosylamino)uracil <=> 5-Amino-6-(5'-phospho-D-ribitylamino)uracil. 5-Amino-6-(5'-phospho-D-ribitylamino)uracil + NADP+ <=> 5-Amino-6-(5'-phosphoribosylamino)uracil + NADPH + H+ (R03458, EC 1.1.1.193). Catalysed by diaminohydroxyphosphoribosylaminopyrimidine deaminase / 5-amino-6-(5-phosphoribosylamino)uracil reductase: Swoo_1382.
4) 5-Amino-6-(5'-phospho-D-ribitylamino)uracil <=> 5-Amino-6-(1-D-ribitylamino)uracil. 5-Amino-6-(5'-phospho-D-ribitylamino)uracil + H2O <=> 5-Amino-6-(1-D-ribitylamino)uracil + Orthophosphate (R07280, EC 3.1.3.104). Catalysed by FMN hydrolase / 5-amino-6-(5-phospho-D-ribitylamino)uracil phosphatase: Swoo_0490.
5) New starting compound: D-Ribulose 5-phosphate <=> L-3,4-Dihydroxybutan-2-one 4-phosphate. D-Ribulose 5-phosphate <=> L-3,4-Dihydroxybutan-2-one 4-phosphate + Formate (R07281, EC 4.1.99.12). Catalysed by 3,4-dihydroxy 2-butanone 4-phosphate synthase: Swoo_4764; 3,4-dihydroxy 2-butanone 4-phosphate synthase / GTP cyclohydrolase II: Swoo_1384.
6) 5-Amino-6-(1-D-ribitylamino)uracil + L-3,4-Dihydroxybutan-2-one 4-phosphate <=> 6,7-Dimethyl-8-(D-ribityl)lumazine. 5-Amino-6-(1-D-ribitylamino)uracil + L-3,4-Dihydroxybutan-2-one 4-phosphate <=> 6,7-Dimethyl-8-(D-ribityl)lumazine + 2 H2O + Orthophosphate (R04457, EC 2.5.1.78). Catalysed by 6,7-dimethyl-8-ribityllumazine synthase: Swoo_1385.
7) 6,7-Dimethyl-8-(D-ribityl)lumazine <=> Riboflavin. 2 6,7-Dimethyl-8-(D-ribityl)lumazine <=> Riboflavin + 5-Amino-6-(1-D-ribitylamino)uracil (R00066, EC 2.5.1.9). Catalysed by riboflavin synthase: Swoo_1383, Swoo_2495.
8) Riboflavin <=> FMN. ATP + Riboflavin <=> ADP + FMN (R00549, EC 2.7.1.26). Catalysed by riboflavin kinase / FMN adenylyltransferase: Swoo_1290.
9) FMN <=> FAD. ATP + FMN <=> Diphosphate + FAD (R00161, EC 2.7.7.2). Catalysed by riboflavin kinase / FMN adenylyltransferase: Swoo_1290.

## Reaction sequence 15
1) L-Leucine <=> 4-Methyl-2-oxopentanoate. L-Leucine + 2-Oxoglutarate <=> 4-Methyl-2-oxopentanoate + L-Glutamate (R01090, EC 2.6.1.42). Catalysed by branched-chain amino acid aminotransferase: Swoo_0406, Swoo_0444.
2) 4-Methyl-2-oxopentanoate + Enzyme N6-(lipoyl)lysine => [Dihydrolipoyllysine-residue (2-methylpropanoyl)transferase] S-(3-methylbutanoyl)dihydrolipoyllysine. 4-Methyl-2-oxopentanoate + Thiamin diphosphate <=> 3-Methyl-1-hydroxybutyl-ThPP + CO2 (R07601, EC 1.2.4.4). Catalysed by 2-oxoisovalerate dehydrogenase E1 component subunit alpha: Swoo_2278; 2-oxoisovalerate dehydrogenase E1 component subunit beta: Swoo_2279; 2-oxoisovalerate dehydrogenase E1 component: Swoo_1035. Then: 3-Methyl-1-hydroxybutyl-ThPP + Enzyme N6-(lipoyl)lysine <=> [Dihydrolipoyllysine-residue (2-methylpropanoyl)transferase] S-(3-methylbutanoyl)dihydrolipoyllysine + Thiamin diphosphate (R07602, EC 1.2.4.4). Catalysed by 2-oxoisovalerate dehydrogenase E1 component subunit alpha: Swoo_2278; 2-oxoisovalerate dehydrogenase E1 component subunit beta: Swoo_2279; 2-oxoisovalerate dehydrogenase E1 component: Swoo_1035.
3) [Dihydrolipoyllysine-residue (2-methylpropanoyl)transferase] S-(3-methylbutanoyl)dihydrolipoyllysine <=> 3-Methylbutanoyl-CoA + Enzyme N6-(dihydrolipoyl)lysine. 3-Methylbutanoyl-CoA + Enzyme N6-(dihydrolipoyl)lysine <=> CoA + [Dihydrolipoyllysine-residue (2-methylpropanoyl)transferase] S-(3-methylbutanoyl)dihydrolipoyllysine (R04097, EC 2.3.1.168). Catalysed by 2-oxoisovalerate dehydrogenase E2 component (dihydrolipoyl transacylase): Swoo_2280.
4) Enzyme N6-(dihydrolipoyl)lysine <=> Enzyme N6-(lipoyl)lysine. Reaction R07618 (Swoo_0321), as in step 6 of reaction sequence 3.
5) From the product of step 3: 3-Methylbutanoyl-CoA <=> 3-Methylcrotonyl-CoA. 3-Methylbutanoyl-CoA + FAD <=> 3-Methylcrotonyl-CoA + FADH2 (R04095, EC 1.3.8.4). Catalysed by isovaleryl-CoA dehydrogenase: Swoo_3223.
6) 3-Methylcrotonyl-CoA <=> 3-Methylglutaconyl-CoA. ATP + 3-Methylcrotonyl-CoA + HCO3- <=> ADP + Orthophosphate + 3-Methylglutaconyl-CoA (R04138, EC 6.4.1.4). Catalysed by 3-methylcrotonyl-CoA carboxylase alpha subunit: Swoo_3226; 3-methylcrotonyl-CoA carboxylase beta subunit: Swoo_3224.
7) 3-Methylglutaconyl-CoA <=> (S)-3-Hydroxy-3-methylglutaryl-CoA. (S)-3-Hydroxy-3-methylglutaryl-CoA <=> 3-Methylglutaconyl-CoA + H2O (R02085, EC 4.2.1.18). Catalysed by methylglutaconyl-CoA hydratase: Swoo_3225.
8) (S)-3-Hydroxy-3-methylglutaryl-CoA <=> Acetoacetate. (S)-3-Hydroxy-3-methylglutaryl-CoA <=> Acetyl-CoA + Acetoacetate (R01360, EC 4.1.3.4). Catalysed by hydroxymethylglutaryl-CoA lyase: Swoo_3227.

## Reaction sequence 16
1) Chorismate <=> Isochorismate (R01717, EC 5.4.4.2). Catalysed by menaquinone-specific isochorismate synthase: Swoo_0093.
2) Isochorismate <=> 2-Succinyl-5-enolpyruvyl-6-hydroxy-3-cyclohexene-1-carboxylate. Isochorismate + 2-Oxoglutarate <=> 2-Succinyl-5-enolpyruvyl-6-hydroxy-3-cyclohexene-1-carboxylate + CO2 (R08165, EC 2.2.1.9). Catalysed by 2-succinyl-5-enolpyruvyl-6-hydroxy-3-cyclohexene-1-carboxylate synthase: Swoo_0209.
3) 2-Succinyl-5-enolpyruvyl-6-hydroxy-3-cyclohexene-1-carboxylate <=> (1R,6R)-6-Hydroxy-2-succinylcyclohexa-2,4-diene-1-carboxylate. 2-Succinyl-5-enolpyruvyl-6-hydroxy-3-cyclohexene-1-carboxylate <=> (1R,6R)-6-Hydroxy-2-succinylcyclohexa-2,4-diene-1-carboxylate + Pyruvate (R08166, EC 4.2.99.20). Catalysed by 2-succinyl-6-hydroxy-2,4-cyclohexadiene-1-carboxylate synthase: Swoo_0208.
4) (1R,6R)-6-Hydroxy-2-succinylcyclohexa-2,4-diene-1-carboxylate <=> 2-Succinylbenzoate. 2-Succinylbenzoate + H2O <=> (1R,6R)-6-Hydroxy-2-succinylcyclohexa-2,4-diene-1-carboxylate (R04031, EC 4.2.1.113). Catalysed by o-succinylbenzoate synthase: Swoo_0207.
5) 2-Succinylbenzoate <=> 2-Succinylbenzoyl-CoA. ATP + 2-Succinylbenzoate + CoA <=> AMP + Diphosphate + 2-Succinylbenzoyl-CoA (R04030, EC 6.2.1.26). Catalysed by o-succinylbenzoate---CoA ligase: Swoo_0206.
6) 2-Succinylbenzoyl-CoA <=> 1,4-Dihydroxy-2-naphthoyl-CoA. 2-Succinylbenzoyl-CoA <=> 1,4-Dihydroxy-2-naphthoyl-CoA + H2O (R07263, EC 4.1.3.36). Catalysed by naphthoate synthase: Swoo_4886.
7) 1,4-Dihydroxy-2-naphthoyl-CoA <=> 1,4-Dihydroxy-2-naphthoate. 1,4-Dihydroxy-2-naphthoyl-CoA + H2O <=> 1,4-Dihydroxy-2-naphthoate + CoA (R07262, EC 3.1.2.28). Catalysed by 1,4-dihydroxy-2-naphthoyl-CoA hydrolase: Swoo_3883.
8) 1,4-Dihydroxy-2-naphthoate + all-trans-Polyprenyl diphosphate <=> Demethylmenaquinol. all-trans-Polyprenyl diphosphate + 1,4-Dihydroxy-2-naphthoate <=> Demethylmenaquinol + Diphosphate + CO2 (R10757, EC 2.5.1.74). Catalysed by 1,4-dihydroxy-2-naphthoate polyprenyltransferase: Swoo_3212.
9) Demethylmenaquinol <=> Menaquinol. Demethylmenaquinol + S-Adenosyl-L-methionine <=> Menaquinol + S-Adenosyl-L-homocysteine (R09736, EC 2.1.1.163). Catalysed by demethylmenaquinone methyltransferase / 2-methoxy-6-polyprenyl-1,4-benzoquinol methylase: Swoo_0527.

## Reaction sequence 17
1) Chorismate <=> 4-Hydroxybenzoate. 4-Hydroxybenzoate + Pyruvate <=> Chorismate (R01302, EC 4.1.3.40). Catalysed by chorismate lyase: Swoo_4826.
2) 4-Hydroxybenzoate + all-trans-Polyprenyl diphosphate <=> 4-Hydroxy-3-polyprenylbenzoate. all-trans-Polyprenyl diphosphate + 4-Hydroxybenzoate <=> 4-Hydroxy-3-polyprenylbenzoate + Diphosphate (R05000, EC 2.5.1.39). Catalysed by 4-hydroxybenzoate polyprenyltransferase: Swoo_4497.
3) 4-Hydroxy-3-polyprenylbenzoate <=> 2-Polyprenylphenol. 2-Polyprenylphenol + CO2 <=> 4-Hydroxy-3-polyprenylbenzoate (R04985, EC 4.1.1.98). Catalysed by 4-hydroxy-3-polyprenylbenzoate decarboxylase: Swoo_4444; flavin prenyltransferase: Swoo_3819.
4) 2-Polyprenylphenol <=> 2-Polyprenyl-6-hydroxyphenol. 2-Polyprenylphenol + NADPH + H+ + Oxygen <=> 2-Polyprenyl-6-hydroxyphenol + NADP+ + H2O (R08768, EC 1.14.13.240). Catalysed by 2-polyprenylphenol 6-hydroxylase: Swoo_3970.
5) 2-Polyprenyl-6-hydroxyphenol <=> 2-Polyprenyl-6-methoxyphenol. 2-Polyprenyl-6-hydroxyphenol + S-Adenosyl-L-methionine <=> 2-Polyprenyl-6-methoxyphenol + S-Adenosyl-L-homocysteine (R08769, EC 2.1.1.222). Catalysed by 2-polyprenyl-6-hydroxyphenyl methylase / 3-demethylubiquinone-9 3-methyltransferase: Swoo_2305, Swoo_4911.
6) 2-Polyprenyl-6-methoxyphenol <=> 2-Methoxy-6-all-trans-polyprenyl-1,4-benzoquinol. 2-Polyprenyl-6-methoxyphenol + Oxygen <=> 2-Methoxy-6-all-trans-polyprenyl-1,4-benzoquinol + H2O (R12658, EC 1.14.13.-). Catalysed by 2-octaprenyl-6-methoxyphenol hydroxylase: Swoo_3972.
7) 2-Methoxy-6-all-trans-polyprenyl-1,4-benzoquinol <=> 5-Methoxy-2-methyl-3-(all-trans-polyprenyl)benzene-1,4-diol. S-Adenosyl-L-methionine + 2-Methoxy-6-all-trans-polyprenyl-1,4-benzoquinol <=> S-Adenosyl-L-homocysteine + 5-Methoxy-2-methyl-3-(all-trans-polyprenyl)benzene-1,4-diol (R09737, EC 2.1.1.201). Catalysed by demethylmenaquinone methyltransferase / 2-methoxy-6-polyprenyl-1,4-benzoquinol methylase: Swoo_0527.

Name of this pathway: Metabolic pathways - Shewanella woodyi
KEGG pathway swd01100
